One subsystem of Model Exported from COBRA Toolbox (emilpaulitz/PCM), a genome-scale metabolic model of an organism or community that the file does not name: 3 reactions and 7 genes.

- UDP-Glucose <=> UDP-alpha-D-galactose in the chloroplast. UDPG epimerase (EC 5.1.3.2), encoded by LOC11427482.
- Uridine triphosphate + alpha-D-Galactose 1-phosphate <=> Diphosphate, Pyrophosphate + UDP-alpha-D-galactose + H+, proton in the chloroplast. UTP:alpha-D-galactose-1-phosphate uridylyltransferase (EC 2.7.7.10, 2.7.7.64), encoded by Potri.002G077400 or Potri.005G183200 or Potri.019G034400 or Potri.006G233200. Evidence and GPR from Uniprot or BRENDA
- Adenosine 5-triphosphate + H+, proton + alpha-D-Galactose <=> Adenosine 5-diphosphate + alpha-D-Galactose 1-phosphate in the chloroplast. ATP:alpha-D-galactose 1-phosphotransferase (EC 2.7.1.6), encoded by Potri.008G102800 or Potri.010G148100. Evidence and GPR from Uniprot or BRENDA

Genes: LOC11427482, Potri.008G102800, Potri.010G148100, Potri.002G077400, Potri.005G183200, Potri.019G034400, Potri.006G233200

Subsystem: MetaCyc:D-galactose detoxification